Fatty acid synthesis in Bifidobacterium breve DSM 20213
Subsystem of AGORA2 Bifidobacterium breve DSM 20213, a genome-scale metabolic model of Bifidobacterium breve DSM 20213, version 2.01. It holds 72 reactions and 6 genes.

reaction | equation | compartment | EC | gene rule | PMID
10-methyl-3-oxo-undecanoyl-ACPNADP+ oxidoreductase | 10-methyl-3-oxo-undecanoyl-ACP + H+ + NADPH <-> 10-methyl-3-hydroxy-undecanoyl-ACP + NADP+ | cytosol | 1.1.1.100 | BBBR_RS00575 | -
10-methyl-3-oxo-dodecanoyl-ACPNADP+ oxidoreductase | 10-methyl-3-oxo-dodecanoyl-ACP + H+ + NADPH <-> 10-methyl-3-hydroxy-dodecanoyl-ACP + NADP+ | cytosol | 1.1.1.100 | BBBR_RS00575 | -
11-methyl-3-oxo-dodecanoyl-ACPNADP+ oxidoreductase | 11-methyl-3-oxo-dodecanoyl-ACP + H+ + NADPH <-> 11-methyl-3-hydroxy-dodecanoyl-ACP + NADP+ | cytosol | 1.1.1.100 | BBBR_RS00575 | -
12-methyl-3-oxo-tridecanoyl-ACPNADP+ oxidoreductase | 12-methyl-3-oxo-tridecanoyl-ACP + H+ + NADPH <-> 12-methyl-3-hydroxy-tridecanoyl-ACP + NADP+ | cytosol | 1.1.1.100 | BBBR_RS00575 | -
12-methyl-3-oxo-tetra-decanoyl-ACPNADP+ oxidoreductase | 12-methyl-3-oxo-tetra-decanoyl-ACP + H+ + NADPH <-> 12-methyl-3-hydroxy-tetra-decanoyl-ACP + NADP+ | cytosol | 1.1.1.100 | BBBR_RS00575 | -
13-methyl-3-oxo-tetra-decanoyl-ACPNADP+ oxidoreductase | 13-methyl-3-oxo-tetra-decanoyl-ACP + H+ + NADPH <-> 13-methyl-3-hydroxy-tetra-decanoyl-ACP + NADP+ | cytosol | 1.1.1.100 | BBBR_RS00575 | -
14-methyl-3-oxo-pentadecanoyl-ACPNADP+ oxidoreductase | 14-methyl-3-oxo-pentadecanoyl-ACP + H+ + NADPH <-> 14-methyl-3-hydroxy-pentadecanoyl-ACP + NADP+ | cytosol | 1.1.1.100 | BBBR_RS00575 | -
14-methyl-3-oxo-hexa-decanoyl-ACPNADP+ oxidoreductase | 14-methyl-3-oxo-hexa-decanoyl-ACP + H+ + NADPH <-> 14-methyl-3-hydroxy-hexa-decanoyl-ACP + NADP+ | cytosol | 1.1.1.100 | BBBR_RS00575 | -
15-methyl-3-oxo-hexa-decanoyl-ACPNADP+ oxidoreductase | 15-methyl-3-oxo-hexa-decanoyl-ACP + H+ + NADPH <-> 15-methyl-3-hydroxy-hexa-decanoyl-ACP + NADP+ | cytosol | 1.1.1.100 | BBBR_RS00575 | -
4-methyl-3-oxo-pentanoyl-ACPNADP+ oxidoreductase | 4-methyl-3-oxo-pentanoyl-ACP + H+ + NADPH <-> 4-methyl-3-hydroxy-pentanoyl-ACP + NADP+ | cytosol | 1.1.1.100 | BBBR_RS00575 | -
4-methyl-3-oxo-hexanoyl-ACPNADP+ oxidoreductase | 4-methyl-3-oxo-hexanoyl-ACP + H+ + NADPH <-> 4-methyl-3-hydroxy-hexanoyl-ACP + NADP+ | cytosol | 1.1.1.100 | BBBR_RS00575 | -
5-methyl-3-oxo-hexanoyl-ACPNADP+ oxidoreductase | 5-methyl-3-oxo-hexanoyl-ACP + H+ + NADPH <-> 5-methyl-3-hydroxy-hexanoyl-ACP + NADP+ | cytosol | 1.1.1.100 | BBBR_RS00575 | -
6-methyl-3-oxo-heptanoyl-ACPNADP+ oxidoreductase | 6-methyl-3-oxo-heptanoyl-ACP + H+ + NADPH <-> 6-methyl-3-hydroxy-heptanoyl-ACP + NADP+ | cytosol | 1.1.1.100 | BBBR_RS00575 | -
6-methyl-3-oxo-octanoyl-ACPNADP+ oxidoreductase | 6-methyl-3-oxo-octanoyl-ACP + H+ + NADPH <-> 6-methyl-3-hydroxy-octanoyl-ACP + NADP+ | cytosol | 1.1.1.100 | BBBR_RS00575 | -
7-methyl-3-oxo-octanoyl-ACPNADP+ oxidoreductase | 7-methyl-3-oxo-octanoyl-ACP + H+ + NADPH <-> 7-methyl-3-hydroxy-octanoyl-ACP + NADP+ | cytosol | 1.1.1.100 | BBBR_RS00575 | -
8-methyl-3-oxo-decanoyl-ACPNADP+ oxidoreductase | 8-methyl-3-oxo-decanoyl-ACP + H+ + NADPH <-> 8-methyl-3-hydroxy-decanoyl-ACP + NADP+ | cytosol | 1.1.1.100 | BBBR_RS00575 | -
8-methyl-3-oxo-nonanoyl-ACPNADP+ oxidoreductase | 8-methyl-3-oxo-nonanoyl-ACP + H+ + NADPH <-> 8-methyl-3-hydroxy-nonanoyl-ACP + NADP+ | cytosol | 1.1.1.100 | BBBR_RS00575 | -
9-methyl-3-oxo-decanoyl-ACPNADP+ oxidoreductase | 9-methyl-3-oxo-decanoyl-ACP + H+ + NADPH <-> 9-methyl-3-hydroxy-decanoyl-ACP + NADP+ | cytosol | 1.1.1.100 | BBBR_RS00575 | -
Fatty-Acid- Coenzyme A Ligase (Tetradecanoate) | ATP + CoA + tetradecanoate (n-C14:0) -> AMP + Diphosphate + Tetradecanoyl-CoA (n-C14:0CoA) | cytosol | 6.2.1.3 | BBBR_RS05345 or BBBR_RS04455 or BBBR_RS07555 or BBBR_RS01825 | -
C160 Fatty Acid Activation | ATP + CoA + Hexadecanoate (n-C16:0) -> AMP + Palmitoyl-CoA (n-C16:0CoA) + Diphosphate | cytosol | 6.2.1.3 | BBBR_RS01825 or BBBR_RS05345 or BBBR_RS04455 or BBBR_RS07555 | -
Fatty-Acid- Coenzyme A Ligase (Hexadecenoate) | ATP + CoA + Hexadecenoate (n-C16:1) <-> AMP + Hexadecenoyl-CoA (n-C16:1CoA) + Diphosphate | cytosol | - | BBBR_RS05345 or BBBR_RS04455 or BBBR_RS07555 or BBBR_RS01825 | -
C180 Fatty Acid Activation | ATP + CoA + octadecanoate (n-C18:0) -> AMP + Diphosphate + Stearoyl-CoA (n-C18:0CoA) | cytosol | 6.2.1.3 | BBBR_RS01825 or BBBR_RS05345 or BBBR_RS04455 or BBBR_RS07555 | -
C181 Fatty Acid Activation | ATP + CoA + octadecenoate (n-C18:1) -> AMP + Octadecenoyl-CoA (n-C18:1CoA) + Diphosphate | cytosol | 6.2.1.3 | BBBR_RS07555 or BBBR_RS05345 or BBBR_RS04455 or BBBR_RS01825 | -
fatty-acid--CoA ligase (ANTEISO15) | ATP + CoA + Fatty acid (Anteiso-C15:0) <-> fa4coa,Anteiso-C15:0 CoA Anteisopentadecanoyl-CoA + AMP + Diphosphate | cytosol | 6.2.1.3 | BBBR_RS01825 or BBBR_RS05345 or BBBR_RS04455 or BBBR_RS07555 | -
fatty-acid--CoA ligase (ISO14) | ATP + CoA + Fatty acid (Iso-C14:0) <-> AMP + fa1coa,Iso-C14:0 CoA Isotetradecanoyl-CoA + Diphosphate | cytosol | 6.2.1.3 | BBBR_RS07555 or BBBR_RS04455 or BBBR_RS05345 or BBBR_RS01825 | -
fatty-acid--CoA ligase (ISO15) | ATP + CoA + Fatty acid (Iso-C15:0) <-> AMP + fa3coa,Iso-C15:0 CoA Isopentadecanoyl-CoA + Diphosphate | cytosol | 6.2.1.3 | BBBR_RS01825 or BBBR_RS07555 or BBBR_RS05345 or BBBR_RS04455 | -
fatty-acid--CoA ligase (ISO16) | ATP + CoA + Fatty acid (iso-C16:0) <-> AMP + fa6coa,Iso-C16:0 CoA Isohexadecanoyl-CoA + Diphosphate | cytosol | 6.2.1.3 | BBBR_RS01825 or BBBR_RS05345 or BBBR_RS04455 or BBBR_RS07555 | -
3-hydroxyacyl-CoA dehydrogenase (acetoacetyl-CoA) | Acetoacetyl-CoA + H+ + NADH <-> (S)-3-hydroxybutanoyl-CoA(4-) + NAD+ | cytosol | 1.1.1.35 | (unknown gene and BBBR_RS02860) or BBBR_RS02860 | -
3-hydroxyacyl-CoA dehydrogenase (3-oxohexanoyl-CoA) | 3-Oxohexanoyl-CoA + H+ + NADH <-> (S)-3-Hydroxyhexanoyl-CoA + NAD+ | cytosol | 1.1.1.35 | (BBBR_RS02860 and unknown gene) or BBBR_RS02860 | -
3-hydroxyacyl-CoA dehydrogenase (3-oxooctanoyl-CoA) | 3-Oxooctanoyl-CoA + H+ + NADH <-> (S)-3-Hydroxyoctanoyl-CoA + NAD+ | cytosol | 1.1.1.35 | (BBBR_RS02860 and unknown gene) or BBBR_RS02860 | -
3-hydroxyacyl-CoA dehydrogenase (3-oxodecanoyl-CoA) | 3-Oxodecanoyl-CoA + H+ + NADH <-> (S)-3-Hydroxydecanoyl-CoA + NAD+ | cytosol | 1.1.1.35 | (BBBR_RS02860 and unknown gene) or BBBR_RS02860 | -
3-hydroxyacyl-CoA dehydrogenase (3-oxododecanoyl-CoA) | 3-Oxododecanoyl-CoA + H+ + NADH <-> (S)-3-Hydroxydodecanoyl-CoA + NAD+ | cytosol | 1.1.1.35 | (BBBR_RS02860 and unknown gene) or BBBR_RS02860 | -
3-hydroxyacyl-CoA dehydrogenase (3-oxotetradecanoyl-CoA) | 3-Oxotetradecanoyl-CoA + H+ + NADH <-> (S)-3-Hydroxytetradecanoyl-CoA + NAD+ | cytosol | 1.1.1.35 | (unknown gene and BBBR_RS02860) or BBBR_RS02860 | -
3-hydroxyacyl-CoA dehydrogenase (3-oxohexadecanoyl-CoA) | 3-oxopalmitoyl-CoA(4-) + H+ + NADH <-> (S)-3-Hydroxyhexadecanoyl-CoA + NAD+ | cytosol | 1.1.1.35 | (unknown gene and BBBR_RS02860) or BBBR_RS02860 | -
3-hydroxyacyl-CoA dehydrogenase (2-Methylacetoacetyl-CoA) | (2S,3S)-3-hydroxy-2-methylbutanoyl-CoA(4-) + NAD+ <-> 2-methylacetoacetyl-CoA(4-) + H+ + NADH | cytosol | 1.1.1.35 | (BBBR_RS02860 and unknown gene) or BBBR_RS02860 | -
3-hydroxyadipyl-CoA dehydrogenase (NADH) | (3S)-3-Hydroxyadipyl-CoA + NAD+ -> H+ + NADH + 3-Oxoadipyl-CoA | cytosol | 1.1.1.35 | (BBBR_RS02860 and unknown gene) or BBBR_RS02860 | -
b-ketoacyl synthetase (Iso-C17:0) | 17 H+ + Isovaleryl-CoA + 6 Malonyl-CoA + 12 NADPH -> 6 CO2 + 7 CoA + Fatty acid (Iso-C17:0) + 5 H2O + 12 NADP+ | cytosol | 2.3.1.41 | - | -
fatty-acid--CoA ligase (ISO17) | ATP + CoA + Fatty acid (Iso-C17:0) <-> AMP + fa11coa, Iso-C17:0 CoA Isoheptadecanoyl-CoA + Diphosphate | cytosol | 6.2.1.3 | BBBR_RS01825 or BBBR_RS07555 or BBBR_RS04455 or BBBR_RS05345 | -
b-ketoacyl synthetase (Anteiso-C17:0) | 2-methylbutanoyl-CoA(4-) + 17 H+ + 6 Malonyl-CoA + 12 NADPH -> 6 CO2 + 7 CoA + Fatty acid (Anteiso-C17:0) + 5 H2O + 12 NADP+ | cytosol | 2.3.1.41 | - | -
fatty-acid--CoA ligase (ANTEISO17) | ATP + CoA + Fatty acid (Anteiso-C17:0) <-> fa12coa,Anteiso-C17:0 CoA Anteisoheptadecanoyl-CoA + AMP + Diphosphate | cytosol | 6.2.1.3 | BBBR_RS07555 or BBBR_RS05345 or BBBR_RS04455 or BBBR_RS01825 | -
beta-ketoacyl-ACP synthase | Acetyl-ACP + H+ + Malonyl-[acyl-carrier protein] -> acyl carrier protein + Acetoacetyl-ACP + CO2 | cytosol | 2.3.1.41 | - | -
3-oxoacyl-[acyl-carrier-protein] reductase (n-C4:0) | Acetoacetyl-ACP + H+ + NADPH <-> (3R)-3-Hydroxyacyl-[acyl-carrier protein] + NADP+ | cytosol | 1.1.1.100 | BBBR_RS00575 | -
3-hydroxyacyl-[acyl-carrier-protein] dehydratase (n-C4:0) | (3R)-3-Hydroxyacyl-[acyl-carrier protein] -> But-2-enoyl-[acyl-carrier protein] + H2O | cytosol | 4.2.1.59 | - | -
enoyl-[acyl-carrier-protein] reductase (NADH) (n-C4:0) | But-2-enoyl-[acyl-carrier protein] + H+ + NADH -> Butyryl-ACP (n-C4:0ACP) + NAD+ | cytosol | 1.3.1.9 | - | -
3-oxoacyl-[acyl-carrier-protein] synthase (n-C6:0) | Butyryl-ACP (n-C4:0ACP) + H+ + Malonyl-[acyl-carrier protein] -> 3-Oxohexanoyl-[acyl-carrier protein] + acyl carrier protein + CO2 | cytosol | 2.3.1.41 | - | -
3-oxoacyl-[acyl-carrier-protein] reductase (n-C6:0) | 3-Oxohexanoyl-[acyl-carrier protein] + H+ + NADPH <-> (R)-3-Hydroxyhexanoyl-[acyl-carrier protein] + NADP+ | cytosol | 1.1.1.100 | BBBR_RS00575 | -
3-hydroxyacyl-[acyl-carrier-protein] dehydratase (n-C6:0) | (R)-3-Hydroxyhexanoyl-[acyl-carrier protein] -> H2O + trans-Hex-2-enoyl-[acyl-carrier protein] | cytosol | 4.2.1.59 | - | -
enoyl-[acyl-carrier-protein] reductase (NADH) (n-C6:0) | H+ + NADH + trans-Hex-2-enoyl-[acyl-carrier protein] -> Hexanoyl-ACP (n-C6:0ACP) + NAD+ | cytosol | 1.3.1.9 | - | -
3-oxoacyl-[acyl-carrier-protein] synthase (n-C8:0) | H+ + Hexanoyl-ACP (n-C6:0ACP) + Malonyl-[acyl-carrier protein] -> 3-Oxooctanoyl-[acyl-carrier protein] + acyl carrier protein + CO2 | cytosol | 2.3.1.41 | - | -
3-oxoacyl-[acyl-carrier-protein] reductase (n-C8:0) | 3-Oxooctanoyl-[acyl-carrier protein] + H+ + NADPH <-> (R)-3-Hydroxyoctanoyl-[acyl-carrier protein] + NADP+ | cytosol | 1.1.1.100 | BBBR_RS00575 | -
3-hydroxyacyl-[acyl-carrier-protein] dehydratase (n-C8:0) | (R)-3-Hydroxyoctanoyl-[acyl-carrier protein] -> H2O + trans-Oct-2-enoyl-[acyl-carrier protein] | cytosol | 4.2.1.59 | - | -
enoyl-[acyl-carrier-protein] reductase (NADH) (n-C8:0) | H+ + NADH + trans-Oct-2-enoyl-[acyl-carrier protein] -> NAD+ + Octanoyl-ACP (n-C8:0ACP) | cytosol | 1.3.1.9 | - | -
3-oxoacyl-[acyl-carrier-protein] synthase (n-C10:0) | H+ + Malonyl-[acyl-carrier protein] + Octanoyl-ACP (n-C8:0ACP) -> 3-Oxodecanoyl-[acyl-carrier protein] + acyl carrier protein + CO2 | cytosol | 2.3.1.41 | - | -
3-oxoacyl-[acyl-carrier-protein] reductase (n-C10:0) | 3-Oxodecanoyl-[acyl-carrier protein] + H+ + NADPH <-> (R)-3-Hydroxydecanoyl-[acyl-carrier protein] + NADP+ | cytosol | 1.1.1.100 | BBBR_RS00575 | -
3-hydroxyacyl-[acyl-carrier-protein] dehydratase (n-C10:0) | (R)-3-Hydroxydecanoyl-[acyl-carrier protein] -> H2O + trans-Dec-2-enoyl-[acyl-carrier protein] | cytosol | 4.2.1.59 | - | -
enoyl-[acyl-carrier-protein] reductase (NADH) (n-C10:0) | H+ + NADH + trans-Dec-2-enoyl-[acyl-carrier protein] -> Decanoyl-ACP (n-C10:0ACP) + NAD+ | cytosol | 1.3.1.9 | - | -
3-oxoacyl-[acyl-carrier-protein] synthase (n-C12:0) | Decanoyl-ACP (n-C10:0ACP) + H+ + Malonyl-[acyl-carrier protein] -> 3-Oxododecanoyl-[acyl-carrier protein] + acyl carrier protein + CO2 | cytosol | 2.3.1.41 | - | -
3-oxoacyl-[acyl-carrier-protein] reductase (n-C12:0) | 3-Oxododecanoyl-[acyl-carrier protein] + H+ + NADPH <-> (R)-3-Hydroxydodecanoyl-[acyl-carrier protein] + NADP+ | cytosol | 1.1.1.100 | BBBR_RS00575 | -
3-hydroxyacyl-[acyl-carrier-protein] dehydratase (n-C12:0) | (R)-3-Hydroxydodecanoyl-[acyl-carrier protein] -> H2O + trans-Dodec-2-enoyl-[acyl-carrier protein] | cytosol | 4.2.1.59 | - | -
enoyl-[acyl-carrier-protein] reductase (NADH) (n-C12:0) | H+ + NADH + trans-Dodec-2-enoyl-[acyl-carrier protein] -> Dodecanoyl-ACP (n-C12:0ACP) + NAD+ | cytosol | 1.3.1.9 | - | -
3-oxoacyl-[acyl-carrier-protein] synthase (n-C14:0) | Dodecanoyl-ACP (n-C12:0ACP) + H+ + Malonyl-[acyl-carrier protein] -> 3-Oxotetradecanoyl-[acyl-carrier protein] + acyl carrier protein + CO2 | cytosol | 2.3.1.41 | - | -
3-oxoacyl-[acyl-carrier-protein] reductase (n-C14:0) | 3-Oxotetradecanoyl-[acyl-carrier protein] + H+ + NADPH <-> (R)-3-Hydroxytetradecanoyl-[acyl-carrier protein] + NADP+ | cytosol | 1.1.1.100 | BBBR_RS00575 | -
3-hydroxyacyl-[acyl-carrier-protein] dehydratase (n-C14:0) | (R)-3-Hydroxytetradecanoyl-[acyl-carrier protein] -> H2O + trans-Tetradec-2-enoyl-[acyl-carrier protein] | cytosol | 4.2.1.59 | - | -
enoyl-[acyl-carrier-protein] reductase (NADH) (n-C14:0) | H+ + NADH + trans-Tetradec-2-enoyl-[acyl-carrier protein] -> Myristoyl-ACP (n-C14:0ACP) + NAD+ | cytosol | 1.3.1.9 | - | -
3-oxoacyl-[acyl-carrier-protein] synthase (n-C16:0) | H+ + Malonyl-[acyl-carrier protein] + Myristoyl-ACP (n-C14:0ACP) -> 3-Oxohexadecanoyl-[acyl-carrier protein] + acyl carrier protein + CO2 | cytosol | 2.3.1.41 | - | -
3-oxoacyl-[acyl-carrier-protein] reductase (n-C16:0) | 3-Oxohexadecanoyl-[acyl-carrier protein] + H+ + NADPH <-> R-3-hydroxypalmitoyl-[acyl-carrier protein] + NADP+ | cytosol | 1.1.1.100 | BBBR_RS00575 | -
3-hydroxyacyl-[acyl-carrier-protein] dehydratase (n-C16:0) | R-3-hydroxypalmitoyl-[acyl-carrier protein] -> H2O + trans-Hexadec-2-enoyl-[acyl-carrier protein] | cytosol | 4.2.1.59 | - | -
enoyl-[acyl-carrier-protein] reductase (NADH) (n-C16:0) | H+ + NADH + trans-Hexadec-2-enoyl-[acyl-carrier protein] -> NAD+ + Palmitoyl-ACP (n-C16:0ACP) | cytosol | 1.3.1.9 | - | -
3-oxoacyl-[acyl-carrier-protein] synthase (n-C18:0) | H+ + Malonyl-[acyl-carrier protein] + Palmitoyl-ACP (n-C16:0ACP) -> 3-Oxooctadecanoyl-[acyl-carrier protein] + acyl carrier protein + CO2 | cytosol | 2.3.1.41 | - | -
3-oxoacyl-[acyl-carrier-protein] reductase (n-C18:0) | 3-Oxooctadecanoyl-[acyl-carrier protein] + H+ + NADPH <-> (R)-3-Hydroxyoctadecanoyl-[acyl-carrier protein] + NADP+ | cytosol | 1.1.1.100 | BBBR_RS00575 | -
3-hydroxyacyl-[acyl-carrier-protein] dehydratase (n-C18:0) | (R)-3-Hydroxyoctadecanoyl-[acyl-carrier protein] -> H2O + trans-octadec-2-enoyl-[acyl-carrier protein] | cytosol | 4.2.1.59 | - | -
enoyl-[acyl-carrier-protein] reductase (NADH) (n-C18:0) | H+ + NADH + trans-octadec-2-enoyl-[acyl-carrier protein] -> NAD+ + Octadecanoyl-ACP (n-C18:0ACP) | cytosol | 1.3.1.9 | - | -